One subsystem of 91891.57 (emmamglass/PATHGENN), a genome-scale metabolic model of Legionella pneumophila subsp. pneumophila: 19 reactions and 33 genes.
The model file names no subsystems; reactions are grouped by the subsystem or pathway that their identifiers have in BiGG, VMH, KEGG or MetaCyc, so a group may be only a fragment of its pathway.
Gene identifiers with a prefix, such as hgn:E6W36_08880, appear to be sequence matches in KEGG and can belong to other species.

1. 2-Oxosuccinamate amidohydrolase, EC 3.5.1.-, 3.5.1.3
   2-Oxosuccinamate + H2O <-> Oxaloacetate + NH3  (cytosol)
   Genes: hgn:E6W36_08880

2. 2-oxoglutarate-glutamate aminotransferase, EC 2.6.1.1
   2-Oxoglutarate + L-Aspartate <-> L-Glutamate + Oxaloacetate  (cytosol)
   Genes: lpp:lpp2598 or lpp:lpp0085

3. Glucosamine--Fructose-6-Phosphate Aminotransferase (Isomerizing), EC 2.6.1.16
   D-fructose-6-phosphate + L-Glutamine <-> D-Glucosamine phosphate + L-Glutamate  (cytosol)
   Genes: red:roselon_00100 or bav:BAV0087 or lph:LPV_3191 or bprl:CL2_10100 or cceu:CBR64_13700

4. Glutamate Dehydrogenase 2, EC 1.4.1.3, 1.4.1.4
   H2O + NADP + L-Glutamate <-> NADPH + NH3 + 2-Oxoglutarate + H+  (cytosol)
   Genes: sacz:AOT14_29160 or cex:CSE_04160

5. 2-Oxoglutaramate amidohydrolase, EC 3.5.1.-, 3.5.1.111, 3.5.1.3
   2-Oxoglutaramate + H2O <-> NH3 + 2-Oxoglutarate  (cytosol)
   Genes: hgn:E6W36_08880

6. L-Glutamate:NAD+ oxidoreductase (deaminating), EC 1.4.1.2, 1.4.1.3, 1.4.1.4
   H2O + NAD + L-Glutamate <-> NADH + NH3 + 2-Oxoglutarate + H+  (cytosol)
   Genes: lpp:lpp1539 or lpp:lpp0315

7. GOGAT, EC 1.4.1.13
   NADP + 2 L-Glutamate <-> NADPH + 2-Oxoglutarate + L-Glutamine + H+  (cytosol)
   Genes: cex:CSE_04160

8. Gaba Transaminase, EC 2.6.1.19
   2-Oxoglutarate + GABA <-> L-Glutamate + 4-Oxobutanoate  (cytosol)
   Genes: lpp:lpp0309

9. Glutamate-Ammonia Ligase, EC 6.3.1.2
   ATP + NH3 + L-Glutamate -> ADP + Phosphate + L-Glutamine + H+  (cytosol)
   Genes: lpp:lpp2206 or lpn:lpg1364

10. GLUN, EC 3.5.1.2, 3.5.1.38, 6.3.5.4
   H2O + L-Glutamine -> NH3 + L-Glutamate  (cytosol)
   Genes: lpp:lpp0311 or roa:Pd630_LPD03466 or cmp:Cha6605_4744 or spkc:KC8_15600 or lpp:lpp2005 or lpo:LPO_2901 or cyt:cce_2244 or haxi:HAALTHF_04080n

11. (S)-1-Pyrroline-5-Carboxylate:Nadp+ Oxidoreductase, EC 1.5.1.12
   2 H2O + NADP + 1-Pyrroline-5-carboxylate <-> NADPH + L-Glutamate + H+  (cytosol)
   Genes: lpo:LPO_1730

12. 1-Pyrroline-5-Carboxylate Dehydrogenase, EC 1.5.1.12
   2 H2O + NAD + 1-Pyrroline-5-carboxylate <-> NADH + L-Glutamate + H+  (cytosol)
   Genes: lpo:LPO_1730

13. Succinate-Semialdehyde Dehydrogenase (Nad(P)+), EC 1.2.1.16, 1.2.1.79
   4-Oxobutanoate + H2O + NADP <-> NADPH + Succinate + 2 H+  (cytosol)
   Genes: lpp:lpp1541 or mev:Metev_2231

14. Succinate-semialdehyde dehydrogenase, EC 1.2.1.16, 1.2.1.24
   H2O + NAD + 4-Oxobutanoate <-> NADH + Succinate + 2 H+  (cytosol)
   Genes: lpp:lpp1541 or mev:Metev_2231

15. L-Alanine:NAD+ oxidoreductase (deaminating), EC 1.4.1.1
   H2O + NAD + L-Alanine <-> NADH + NH3 + Pyruvate + H+  (cytosol)
   Genes: lpp:lpp0986

16. ASNN, EC 3.5.1.1, 3.5.1.38
   L-Asparagine + H2O -> NH3 + L-Aspartate  (cytosol)
   Genes: lpp:lpp2932

17. ARGSS, EC 6.3.4.5
   Citrulline + ATP + L-Aspartate -> L-Argininosuccinate + PPi + AMP + 2 H+  (cytosol)
   Genes: lpp:lpp0556

18. 2-(Nomega-L-arginino)succinate arginine-lyase (fumarate-forming), EC 4.3.2.1
   L-Argininosuccinate <-> L-Arginine + Fumarate  (cytosol)
   Genes: sbf:JCM31447_02640 or lpp:lpp0557 or rga:RGR602_PB00322

19. L-ASPARTATE-OXIDASE-RXN, EC 1.4.3.16, 1.4.3.2
   H2O + O2 + L-Aspartate -> NH3 + H2O2 + Oxaloacetate  (cytosol)
   Genes: lpn:lpg0800

Subsystem: Alanine, aspartate and glutamate metabolism